One subsystem of SRR9220502.asm1 (Gibbons-Lab/2021_microbiome_course_data), a genome-scale metabolic model of an organism or community that the file does not name: 3 reactions and 7 genes.
The model file names no subsystems; reactions are grouped by the subsystem or pathway that their identifiers have in BiGG, VMH, KEGG or MetaCyc, so a group may be only a fragment of its pathway.

1. Acid phosphatase (FMN), EC 3.1.3.102, 3.1.3.2
   FMN C17H19N4O9P + H2O => Phosphate + Riboflavin C17H20N4O6  (cytosol)
   Genes: k141_105_37 or k141_127_48 or k141_35_426 or k141_54_43
   Rhea 35587, 35588; KEGG R00548; MetaNetX MNXR95393

2. GTP cyclohydrolase II
   GTP + 3 H2O => 2 5 Diamino 6 hydroxy 4 5 phosphoribosylamino pyrimidine + Formate + 2 H+ + Diphosphate  (cytosol)
   Genes: k141_35_79 or k141_72_114
   MetaNetX MNXR100454

3. Diaminohydroxyphosphoribosylaminopyrimidine deaminase
   2 5 Diamino 6 hydroxy 4 5 phosphoribosylamino pyrimidine + H2O + H+ => 5-Amino-6-(5'-phosphoribosylamino)uracil + Ammonium  (cytosol)
   Genes: k141_127_82
   MetaNetX MNXR97430

Subsystem: Riboflavin metabolism